Carbon metabolism - Bacillus sp. BS34A
KEGG pathway bacl01200
Organism: Bacillus sp. BS34A (Prokaryotes > Bacteria > Bacilli > Bacillus)
The steps and any description are KEGG's general ones. This genome's genes are matched to them by orthology.
Class: Pathway map

[Pentose phosphate pathway (Pentose phosphate cycle) (module M00004, complete in this genome)]
Step 1: beta-D-Glucose 6-phosphate => D-Glucono-1,5-lactone 6-phosphate. beta-D-Glucose 6-phosphate + NADP+ <=> D-Glucono-1,5-lactone 6-phosphate + NADPH + H+ (R02736, EC 1.1.1.363, 1.1.1.49). Catalysed by glucose-6-phosphate 1-dehydrogenase: zwf (BS34A_26200). Alternatively: beta-D-Glucose 6-phosphate + NAD+ <=> D-Glucono-1,5-lactone 6-phosphate + NADH + H+ (R10907, EC 1.1.1.363). Catalysed by glucose-6-phosphate 1-dehydrogenase: zwf.
Step 2: D-Glucono-1,5-lactone 6-phosphate => 6-Phospho-D-gluconate. D-Glucono-1,5-lactone 6-phosphate + H2O <=> 6-Phospho-D-gluconate (R02035, EC 3.1.1.31). Catalysed by 6-phosphogluconolactonase: ykgB (BS34A_14400).
Step 3: 6-Phospho-D-gluconate => D-Ribulose 5-phosphate. 6-Phospho-D-gluconate + NADP+ <=> D-Ribulose 5-phosphate + CO2 + NADPH + H+ (R01528, EC 1.1.1.44). Catalysed by 6-phosphogluconate dehydrogenase: yqjI (BS34A_26210), yqeC (BS34A_28170), gntZ (BS34A_43350). Alternatively: 6-Phospho-D-gluconate + NAD+ <=> D-Ribulose 5-phosphate + CO2 + NADH + H+ (R10221, EC 1.1.1.343). Catalysed by 6-phosphogluconate dehydrogenase: yqjI, yqeC, gntZ.
Step 4: D-Ribulose 5-phosphate <=> D-Xylulose 5-phosphate (R01529, EC 5.1.3.1). Catalysed by ribulose-phosphate 3-epimerase: rpe (BS34A_17480).
Step 5: From the product of step 3: D-Ribulose 5-phosphate <=> D-Ribose 5-phosphate. D-Ribose 5-phosphate <=> D-Ribulose 5-phosphate (R01056, EC 5.3.1.6). Catalysed by ribose 5-phosphate isomerase B: ywlF (BS34A_40070).
Step 6: D-Ribose 5-phosphate + D-Xylulose 5-phosphate <=> Sedoheptulose 7-phosphate + D-Glyceraldehyde 3-phosphate. Sedoheptulose 7-phosphate + D-Glyceraldehyde 3-phosphate <=> D-Ribose 5-phosphate + D-Xylulose 5-phosphate (R01641, EC 2.2.1.1). Catalysed by transketolase: tkt (BS34A_19830).
Step 7: Sedoheptulose 7-phosphate + D-Glyceraldehyde 3-phosphate <=> D-Erythrose 4-phosphate + D-Fructose 6-phosphate (R08575, EC 2.2.1.2). Catalysed by transaldolase: ywjH (BS34A_40260).
Step 8: D-Erythrose 4-phosphate + D-Xylulose 5-phosphate <=> D-Fructose 6-phosphate + D-Glyceraldehyde 3-phosphate. D-Fructose 6-phosphate + D-Glyceraldehyde 3-phosphate <=> D-Erythrose 4-phosphate + D-Xylulose 5-phosphate (R01067, EC 2.2.1.1). Catalysed by transketolase: tkt.
Step 9: D-Fructose 6-phosphate <=> alpha-D-Glucose 6-phosphate. alpha-D-Glucose 6-phosphate <=> D-Fructose 6-phosphate (R13199, EC 5.3.1.9). Catalysed by glucose-6-phosphate isomerase: pgi (BS34A_34320).
Step 10: alpha-D-Glucose 6-phosphate <=> beta-D-Glucose 6-phosphate (R02739, EC 5.3.1.9). Catalysed by glucose-6-phosphate isomerase: pgi.

[Glycolysis (Embden-Meyerhof pathway), glucose => pyruvate (module M00001, complete in this genome)]
Step 1: alpha-D-Glucose => alpha-D-Glucose 6-phosphate. ATP + alpha-D-Glucose <=> ADP + alpha-D-Glucose 6-phosphate (R01786, EC 2.7.1.2). Catalysed by glucokinase: glcK (BS34A_27260).
Step 2: alpha-D-Glucose 6-phosphate <=> D-Fructose 6-phosphate. Reaction R13199 (pgi), as in step 9 of module M00004.
Step 3: D-Fructose 6-phosphate => D-Fructose 1,6-bisphosphate. ATP + D-Fructose 6-phosphate <=> ADP + D-Fructose 1,6-bisphosphate (R00756, EC 2.7.1.11). Catalysed by 6-phosphofructokinase 1: pfkA (BS34A_31820).
Step 4: D-Fructose 1,6-bisphosphate <=> Glycerone phosphate + D-Glyceraldehyde 3-phosphate (R01068, EC 4.1.2.13). Catalysed by fructose-bisphosphate aldolase, class II: fbaA (BS34A_40270).
Step 5: Glycerone phosphate <=> D-Glyceraldehyde 3-phosphate. D-Glyceraldehyde 3-phosphate <=> Glycerone phosphate (R01015, EC 5.3.1.1). Catalysed by triosephosphate isomerase (TIM): tpiA (BS34A_36990).
Step 6: D-Glyceraldehyde 3-phosphate <=> 3-Phospho-D-glyceroyl phosphate. D-Glyceraldehyde 3-phosphate + Orthophosphate + NAD+ <=> 3-Phospho-D-glyceroyl phosphate + NADH + H+ (R01061, EC 1.2.1.12, 1.2.1.59). Catalysed by glyceraldehyde 3-phosphate dehydrogenase (phosphorylating): gapA (BS34A_37010); glyceraldehyde-3-phosphate dehydrogenase (NAD(P)+) (phosphorylating): gapB (BS34A_31650). Alternatively: D-Glyceraldehyde 3-phosphate + Orthophosphate + NADP+ <=> 3-Phospho-D-glyceroyl phosphate + NADPH + H+ (R01063, EC 1.2.1.59). Catalysed by glyceraldehyde-3-phosphate dehydrogenase (NAD(P)+) (phosphorylating): gapB.
Step 7: 3-Phospho-D-glyceroyl phosphate <=> 3-Phospho-D-glycerate. ATP + 3-Phospho-D-glycerate <=> ADP + 3-Phospho-D-glyceroyl phosphate (R01512, EC 2.7.2.3). Catalysed by phosphoglycerate kinase: pgk (BS34A_37000).
Step 8: 3-Phospho-D-glycerate <=> 2-Phospho-D-glycerate. 2-Phospho-D-glycerate <=> 3-Phospho-D-glycerate (R01518, EC 5.4.2.12). Catalysed by 2,3-bisphosphoglycerate-independent phosphoglycerate mutase: pgm (BS34A_36980).
Step 9: 2-Phospho-D-glycerate <=> Phosphoenolpyruvate. 2-Phospho-D-glycerate <=> Phosphoenolpyruvate + H2O (R00658, EC 4.2.1.11). Catalysed by enolase 1/2/3: eno (BS34A_36970).
Step 10: Phosphoenolpyruvate => Pyruvate. ATP + Pyruvate <=> ADP + Phosphoenolpyruvate (R00200, EC 2.7.1.40). Catalysed by pyruvate kinase: pyk (BS34A_31810).

[Citrate cycle (TCA cycle, Krebs cycle) (module M00009, complete in this genome)]
Step 1: Acetyl-CoA + Oxaloacetate <=> Citrate. Citrate + CoA <=> Acetyl-CoA + H2O + Oxaloacetate (R00351, EC 2.3.3.1, 2.3.3.5). Catalysed by citrate synthase: citA (BS34A_10640), mmgD (BS34A_26500), citZ (BS34A_31770).
Step 2: Citrate => Isocitrate. Citrate <=> cis-Aconitate + H2O (R01325, EC 4.2.1.3). Catalysed by aconitate hydratase: citB (BS34A_19940). Then: Isocitrate <=> cis-Aconitate + H2O (R01900, EC 4.2.1.3). Catalysed by aconitate hydratase: citB. Alternatively: Citrate <=> Isocitrate (R01324, EC 4.2.1.3). Catalysed by aconitate hydratase: citB.
Step 3: Isocitrate => 2-Oxoglutarate. Isocitrate + NADP+ <=> Oxalosuccinate + NADPH + H+ (R01899, EC 1.1.1.42). Catalysed by isocitrate dehydrogenase: icd (BS34A_31760). Then: Oxalosuccinate <=> 2-Oxoglutarate + CO2 (R00268, EC 1.1.1.42). Catalysed by isocitrate dehydrogenase: icd. Alternatively: Isocitrate + NADP+ <=> 2-Oxoglutarate + CO2 + NADPH + H+ (R00267, EC 1.1.1.42). Catalysed by isocitrate dehydrogenase: icd.
Step 4: 2-Oxoglutarate + Enzyme N6-(lipoyl)lysine => [Dihydrolipoyllysine-residue succinyltransferase] S-succinyldihydrolipoyllysine. 2-Oxoglutarate + Thiamin diphosphate <=> 3-Carboxy-1-hydroxypropyl-ThPP + CO2 (R00621, EC 1.2.4.2). Catalysed by 2-oxoglutarate dehydrogenase E1 component: sucA (BS34A_21480). Then: 3-Carboxy-1-hydroxypropyl-ThPP + Enzyme N6-(lipoyl)lysine <=> [Dihydrolipoyllysine-residue succinyltransferase] S-succinyldihydrolipoyllysine + Thiamin diphosphate (R03316, EC 1.2.4.2). Catalysed by 2-oxoglutarate dehydrogenase E1 component: sucA. Alternatively: 2-Oxoglutarate + Enzyme N6-(lipoyl)lysine <=> [Dihydrolipoyllysine-residue succinyltransferase] S-succinyldihydrolipoyllysine + CO2 (R01700, EC 1.2.4.2). Catalysed by 2-oxoglutarate dehydrogenase E1 component: sucA.
Step 5: [Dihydrolipoyllysine-residue succinyltransferase] S-succinyldihydrolipoyllysine => Succinyl-CoA + Enzyme N6-(dihydrolipoyl)lysine. Succinyl-CoA + Enzyme N6-(dihydrolipoyl)lysine <=> CoA + [Dihydrolipoyllysine-residue succinyltransferase] S-succinyldihydrolipoyllysine (R02570, EC 2.3.1.61). Catalysed by 2-oxoglutarate dehydrogenase E2 component (dihydrolipoamide succinyltransferase): odhB (BS34A_21470).
Step 6: Enzyme N6-(dihydrolipoyl)lysine => Enzyme N6-(lipoyl)lysine. Enzyme N6-(dihydrolipoyl)lysine + NAD+ <=> Enzyme N6-(lipoyl)lysine + NADH + H+ (R07618, EC 1.8.1.4). Catalysed by dihydrolipoyl dehydrogenase: acoL (BS34A_09060), pdhD (BS34A_16210), lpdV (BS34A_26420).
Step 7: Succinyl-CoA <=> Succinate. ATP + Succinate + CoA <=> ADP + Orthophosphate + Succinyl-CoA (R00405, EC 6.2.1.5). Catalysed by succinyl-CoA synthetase alpha subunit: sucD (BS34A_17780); succinyl-CoA synthetase beta subunit: sucC (BS34A_17770).
Step 8: Succinate <=> Fumarate. Quinone + Succinate <=> Hydroquinone + Fumarate (R02164, EC 1.3.5.1). Catalysed by succinate dehydrogenase flavoprotein subunit: sdhA (BS34A_31030); succinate dehydrogenase iron-sulfur subunit: sdhB (BS34A_31020); succinate dehydrogenase cytochrome b subunit: sdhC (BS34A_31040).
Step 9: Fumarate <=> (S)-Malate. (S)-Malate <=> Fumarate + H2O (R01082, EC 4.2.1.2). Catalysed by fumarate hydratase, class II: fumC (BS34A_36040).
Step 10: (S)-Malate <=> Oxaloacetate. (S)-Malate + NAD+ <=> Oxaloacetate + NADH + H+ (R00342, EC 1.1.1.37). Catalysed by malate dehydrogenase: mdh (BS34A_31750).

[Methylcitrate cycle (module M00982, complete in this genome)]
Step 1: Oxaloacetate + Propanoyl-CoA <=> 2-Methylcitrate. 2-Methylcitrate + CoA <=> Propanoyl-CoA + Oxaloacetate + H2O (R00931, EC 2.3.3.5). Catalysed by 2-methylcitrate synthase: citZ.
Step 2: 2-Methylcitrate => 2-Methyl-trans-aconitate. Reaction R11263. No gene is listed for this step.
Step 3: 2-Methyl-trans-aconitate => (Z)-But-2-ene-1,2,3-tricarboxylate. Reaction R11264. No gene is listed for this step.
* Alternative to steps 2-3: 2-Methylcitrate => (Z)-But-2-ene-1,2,3-tricarboxylate. 2-Methylcitrate <=> (Z)-But-2-ene-1,2,3-tricarboxylate + H2O (R04424, EC 4.2.1.79). Catalysed by 2-methylcitrate dehydratase: prpD (BS34A_26490).
Step 4: (Z)-But-2-ene-1,2,3-tricarboxylate <=> (2S,3R)-3-Hydroxybutane-1,2,3-tricarboxylate. (2S,3R)-3-Hydroxybutane-1,2,3-tricarboxylate <=> (Z)-But-2-ene-1,2,3-tricarboxylate + H2O (R04425, EC 4.2.1.99). Catalysed by aconitate hydratase A / 2-methylisocitrate dehydratase: citB.
Step 5: (2S,3R)-3-Hydroxybutane-1,2,3-tricarboxylate <=> Succinate. (2S,3R)-3-Hydroxybutane-1,2,3-tricarboxylate <=> Pyruvate + Succinate (R00409, EC 4.1.3.30). Catalysed by methylisocitrate lyase: prpB (BS34A_26480).
Step 6: Succinate <=> Fumarate. Reaction R02164 (sdhA, sdhB, sdhC), as in step 8 of module M00009.
Step 7: Fumarate <=> (S)-Malate. Reaction R01082 (fumC), as in step 9 of module M00009.
Step 8: (S)-Malate <=> Oxaloacetate. Reaction R00342 (mdh), as in step 10 of module M00009.

[Formaldehyde assimilation, ribulose monophosphate pathway (module M00345, complete in this genome)]
Step 1: D-Ribulose 5-phosphate + Formaldehyde <=> D-arabino-Hex-3-ulose 6-phosphate (R05338, EC 4.1.2.43). Catalysed by 3-hexulose-6-phosphate synthase: hxlA (BS34A_04030).
Step 2: D-arabino-Hex-3-ulose 6-phosphate <=> D-Fructose 6-phosphate (R05339, EC 5.3.1.27). Catalysed by 6-phospho-3-hexuloisomerase: hxlB (BS34A_04020).
Step 3: D-Fructose 6-phosphate => D-Fructose 1,6-bisphosphate. Reaction R00756 (pfkA), as in step 3 of module M00001.
Step 4: D-Fructose 1,6-bisphosphate <=> D-Glyceraldehyde 3-phosphate. Reaction R01068 (fbaA), as in step 4 of module M00001.

[Glycine cleavage system (module M00621, complete in this genome)]
Step 1: Glycine + Lipoylprotein <=> [Protein]-S8-aminomethyldihydrolipoyllysine + CO2 (R03425, EC 1.4.4.2). Catalysed by glycine cleavage system P protein (glycine dehydrogenase) subunit 1: gcvPA (BS34A_26940); glycine cleavage system P protein (glycine dehydrogenase) subunit 2: gcvPB (BS34A_26930).
Step 2: [Protein]-S8-aminomethyldihydrolipoyllysine + Tetrahydrofolate <=> Dihydrolipoylprotein + 5,10-Methylenetetrahydrofolate + Ammonia (R04125, EC 2.1.2.10). Catalysed by glycine cleavage system T protein (aminomethyltransferase): gcvT (BS34A_26950).
Step 3: Dihydrolipoylprotein => Lipoylprotein. Dihydrolipoylprotein + NAD+ <=> Lipoylprotein + NADH + H+ (R03815, EC 1.8.1.4). Catalysed by dihydrolipoyl dehydrogenase: acoL, pdhD, lpdV.
Step 4: From the substrate of step 2: Glycine + Tetrahydrofolate => Ammonia + 5,10-Methylenetetrahydrofolate. Glycine + Tetrahydrofolate + NAD+ <=> 5,10-Methylenetetrahydrofolate + Ammonia + CO2 + NADH + H+ (R01221, EC 1.4.1.27). Catalysed by glycine cleavage system P protein (glycine dehydrogenase) subunit 1: gcvPA; glycine cleavage system P protein (glycine dehydrogenase) subunit 2: gcvPB; dihydrolipoyl dehydrogenase: acoL, pdhD, lpdV; glycine cleavage system T protein (aminomethyltransferase): gcvT; glycine cleavage system H protein: yusH (BS34A_35780).

[Serine biosynthesis, glycerate-3P => serine (module M00020, complete in this genome)]
Step 1: 3-Phospho-D-glycerate => 3-Phosphonooxypyruvate. 3-Phospho-D-glycerate + NAD+ <=> 3-Phosphonooxypyruvate + NADH + H+ (R01513, EC 1.1.1.95). Catalysed by D-3-phosphoglycerate dehydrogenase / 2-oxoglutarate reductase: yoaD (BS34A_20550), serA (BS34A_25380).
Step 2: 3-Phosphonooxypyruvate => O-Phospho-L-serine. O-Phospho-L-serine + 2-Oxoglutarate <=> 3-Phosphonooxypyruvate + L-Glutamate (R04173, EC 2.6.1.52). Catalysed by phosphoserine aminotransferase: serC (BS34A_11180).
Step 3: O-Phospho-L-serine => L-Serine. O-Phospho-L-serine + H2O <=> L-Serine + Orthophosphate (R00582, EC 3.1.3.3). Catalysed by phosphoserine phosphatase: ysaA (BS34A_31560).

[Cysteine biosynthesis, serine => cysteine (module M00021, complete in this genome)]
Step 1: L-Serine => O-Acetyl-L-serine. L-Serine + Acetyl-CoA <=> O-Acetyl-L-serine + CoA (R00586, EC 2.3.1.30). Catalysed by serine O-acetyltransferase: cysE (BS34A_01280).
Step 2: O-Acetyl-L-serine + Hydrogen sulfide => L-Cysteine. O-Acetyl-L-serine + Hydrogen sulfide <=> L-Cysteine + Acetate (R00897, EC 2.5.1.47). Catalysed by cysteine synthase: cysK (BS34A_00920), ytkP (BS34A_32630).

[Phosphate acetyltransferase-acetate kinase pathway, acetyl-CoA => acetate (module M00579, complete in this genome)]
Step 1: Acetyl-CoA <=> Acetyl phosphate. Acetyl-CoA + Orthophosphate <=> CoA + Acetyl phosphate (R00230, EC 2.3.1.8). Catalysed by phosphate acetyltransferase: eutD (BS34A_40840).
Step 2: Acetyl phosphate <=> Acetate. ATP + Acetate <=> ADP + Acetyl phosphate (R00315, EC 2.7.2.1). Catalysed by acetate kinase: ackA (BS34A_32120).

[Reductive pentose phosphate cycle (Calvin cycle) (module M00165, partly present)]
Step 1: CO2 + D-Ribulose 1,5-bisphosphate => 3-Phospho-D-glycerate. Reaction R00024. No gene is listed for this step.
Step 2: 3-Phospho-D-glycerate <=> 3-Phospho-D-glyceroyl phosphate. Reaction R01512 (pgk), as in step 7 of module M00001.
Step 3: 3-Phospho-D-glyceroyl phosphate <=> D-Glyceraldehyde 3-phosphate. Reaction R01061 (gapA, gapB), as in step 6 of module M00001. Alternatively: Reaction R01063 (gapB), as in step 6 of module M00001.
Step 4: D-Glyceraldehyde 3-phosphate <=> Glycerone phosphate. Reaction R01015 (tpiA), as in step 5 of module M00001.
Step 5: D-Glyceraldehyde 3-phosphate + Glycerone phosphate <=> D-Fructose 1,6-bisphosphate. Reaction R01068 (fbaA), as in step 4 of module M00001.
Step 6: D-Fructose 1,6-bisphosphate => D-Fructose 6-phosphate. D-Fructose 1,6-bisphosphate + H2O <=> D-Fructose 6-phosphate + Orthophosphate (R00762, EC 3.1.3.11). Catalysed by fructose-1,6-bisphosphatase II: glpX (BS34A_40240).
Step 7: D-Fructose 6-phosphate + D-Glyceraldehyde 3-phosphate <=> D-Erythrose 4-phosphate + D-Xylulose 5-phosphate. Reaction R01067 (tkt), as in step 8 of module M00004.
Step 8: D-Erythrose 4-phosphate + Glycerone phosphate => Sedoheptulose 1,7-bisphosphate. Sedoheptulose 1,7-bisphosphate <=> Glycerone phosphate + D-Erythrose 4-phosphate (R01829, EC 4.1.2.13). Catalysed by fructose-bisphosphate aldolase, class II: fbaA.
Step 9: From the product of step 7: D-Erythrose 4-phosphate + D-Fructose 6-phosphate <=> Sedoheptulose 7-phosphate + D-Glyceraldehyde 3-phosphate. Reaction R08575 (ywjH), as in step 7 of module M00004.
Step 10: From the product of step 8: Sedoheptulose 1,7-bisphosphate => Sedoheptulose 7-phosphate. Reaction R01845. No gene is listed for this step.
Step 11: Sedoheptulose 7-phosphate + D-Glyceraldehyde 3-phosphate <=> D-Ribose 5-phosphate + D-Xylulose 5-phosphate. Reaction R01641 (tkt), as in step 6 of module M00004.
Step 12: D-Ribose 5-phosphate <=> D-Ribulose 5-phosphate. Reaction R01056 (ywlF), as in step 5 of module M00004.
Step 13: From the product of step 11: D-Xylulose 5-phosphate <=> D-Ribulose 5-phosphate. Reaction R01529 (rpe), as in step 4 of module M00004.
Step 14: D-Ribulose 5-phosphate => D-Ribulose 1,5-bisphosphate. Reaction R01523. No gene is listed for this step.

[Semi-phosphorylative Entner-Doudoroff pathway, gluconate => glycerate-3P (module M00308, partly present)]
Step 1: D-Gluconic acid => 2-Dehydro-3-deoxy-D-gluconate. Reaction R01538. No gene is listed for this step.
Step 2: 2-Dehydro-3-deoxy-D-gluconate => 2-Dehydro-3-deoxy-6-phospho-D-gluconate. ATP + 2-Dehydro-3-deoxy-D-gluconate <=> ADP + 2-Dehydro-3-deoxy-6-phospho-D-gluconate (R01541, EC 2.7.1.45). Catalysed by 2-dehydro-3-deoxygluconokinase: kdgK (BS34A_24380).
Step 3: 2-Dehydro-3-deoxy-6-phospho-D-gluconate <=> D-Glyceraldehyde 3-phosphate + Pyruvate (R05605, EC 4.1.2.14). Catalysed by 2-dehydro-3-deoxyphosphogluconate aldolase / (4S)-4-hydroxy-2-oxoglutarate aldolase: kdgA (BS34A_24370).
Step 4: D-Glyceraldehyde 3-phosphate <=> 3-Phospho-D-glyceroyl phosphate. Reaction R01061 (gapA, gapB), as in step 6 of module M00001. Alternatively: Reaction R01063 (gapB), as in step 6 of module M00001.
Step 5: 3-Phospho-D-glyceroyl phosphate <=> 3-Phospho-D-glycerate. Reaction R01512 (pgk), as in step 7 of module M00001.

[Further reactions]
* Acetyl-CoA => Malonyl-CoA. ATP + Acetyl-CoA + HCO3- <=> ADP + Orthophosphate + Malonyl-CoA (R00742, EC 6.4.1.2). Catalysed by acetyl-CoA carboxylase, biotin carboxylase subunit: yngH (BS34A_20210), accC (BS34A_26720); acetyl-CoA carboxylase carboxyl transferase subunit alpha: accA (BS34A_31830); acetyl-CoA carboxylase carboxyl transferase subunit beta: accD (BS34A_31840); acetyl-CoA carboxylase biotin carboxyl carrier protein: yngHB (BS34A_20200), accB (BS34A_26730).
* Propanoyl-CoA => (S)-Methylmalonyl-CoA. ATP + Propanoyl-CoA + HCO3- <=> ADP + Orthophosphate + (S)-Methylmalonyl-CoA (R01859, EC 6.4.1.3). Catalysed by propionyl-CoA carboxylase beta subunit: yqjD (BS34A_26270).
* (S)-Methylmalonyl-CoA => (R)-Methylmalonyl-CoA. (R)-Methylmalonyl-CoA <=> (S)-Methylmalonyl-CoA (R02765, EC 5.1.99.1). Catalysed by methylmalonyl-CoA/ethylmalonyl-CoA epimerase: BS34A_26280.
* Crotonoyl-CoA <=> (S)-3-Hydroxybutanoyl-CoA. (S)-3-Hydroxybutanoyl-CoA <=> Crotonoyl-CoA + H2O (R03026, EC 4.2.1.150). Catalysed by short-chain-enoyl-CoA hydratase: yngF (BS34A_20180).
* (S)-3-Hydroxybutanoyl-CoA <=> Acetoacetyl-CoA. (S)-3-Hydroxybutanoyl-CoA + NAD+ <=> Acetoacetyl-CoA + NADH + H+ (R01975, EC 1.1.1.35). Catalysed by 3-hydroxyacyl-CoA dehydrogenase: fadN (BS34A_35820).
* Acetoacetyl-CoA <=> Acetyl-CoA. 2 Acetyl-CoA <=> CoA + Acetoacetyl-CoA (R00238, EC 2.3.1.9). Catalysed by acetyl-CoA C-acetyltransferase: yhfS (BS34A_11490), mmgA (BS34A_26530).
* (2S)-Ethylmalonyl-CoA <=> (2R)-Ethylmalonyl-CoA (R09979, EC 5.1.99.1). Catalysed by methylmalonyl-CoA/ethylmalonyl-CoA epimerase: BS34A_26280.
* Pyruvate => Oxaloacetate. ATP + Pyruvate + HCO3- <=> ADP + Orthophosphate + Oxaloacetate (R00344, EC 6.4.1.1). Catalysed by pyruvate carboxylase: pycA (BS34A_16460).
* Hydrogen peroxide => Oxygen. 2 Hydrogen peroxide <=> Oxygen + 2 H2O (R00009, EC 1.11.1.6). Catalysed by catalase: katA (BS34A_10010), katX (BS34A_41840), katE (BS34A_42310).
* Glycine => L-Serine. 5,10-Methylenetetrahydrofolate + Glycine + H2O <=> Tetrahydrofolate + L-Serine (R00945, EC 2.1.2.1). Catalysed by glycine hydroxymethyltransferase: glyA (BS34A_40050).
* (S)-Malate <=> Pyruvate. (S)-Malate + NAD+ <=> Pyruvate + CO2 + NADH + H+ (R00214, EC 1.1.1.38). Catalysed by malate dehydrogenase (oxaloacetate-decarboxylating): mleA (BS34A_25880), ytsJ (BS34A_31850), malS (BS34A_32540), ywkA (BS34A_40200).
* Acetate => Acetyl-CoA. ATP + Acetate + CoA <=> AMP + Diphosphate + Acetyl-CoA (R00235, EC 6.2.1.1). Catalysed by acetyl-CoA synthetase: ytcI (BS34A_32210), acsA (BS34A_32350).
* 10-Formyltetrahydrofolate => 5,10-Methenyltetrahydrofolate. 5,10-Methenyltetrahydrofolate + H2O <=> 10-Formyltetrahydrofolate + H+ (R01655, EC 3.5.4.9). Catalysed by methylenetetrahydrofolate dehydrogenase (NADP+) / methenyltetrahydrofolate cyclohydrolase: folD (BS34A_26690).
* 5,10-Methenyltetrahydrofolate => 5,10-Methylenetetrahydrofolate. 5,10-Methylenetetrahydrofolate + NADP+ <=> 5,10-Methenyltetrahydrofolate + NADPH (R01220, EC 1.5.1.5). Catalysed by methylenetetrahydrofolate dehydrogenase (NADP+) / methenyltetrahydrofolate cyclohydrolase: folD.
* Propanoyl-CoA => Propenoyl-CoA. Electron-transferring flavoprotein + Propanoyl-CoA <=> Reduced electron-transferring flavoprotein + Propenoyl-CoA (R04432, EC 1.3.8.1). Catalysed by butyryl-CoA dehydrogenase: acdA (BS34A_40320).
* 3-Oxopropanoate => Acetyl-CoA. 3-Oxopropanoate + CoA + NAD+ <=> Acetyl-CoA + CO2 + NADH + H+ (R00705, EC 1.2.1.18, 1.2.1.27). Catalysed by malonate-semialdehyde dehydrogenase (acetylating) / methylmalonate-semialdehyde dehydrogenase: mmsA (BS34A_43020).
* 3-Oxopropanoate => Acetyl-CoA. 3-Oxopropanoate + CoA + NADP+ <=> Acetyl-CoA + CO2 + NADPH + H+ (R00706, EC 1.2.1.18). Catalysed by malonate-semialdehyde dehydrogenase (acetylating) / methylmalonate-semialdehyde dehydrogenase: mmsA.
* Oxaloacetate => Phosphoenolpyruvate. ATP + Oxaloacetate <=> ADP + Phosphoenolpyruvate + CO2 (R00341, EC 4.1.1.49). Catalysed by phosphoenolpyruvate carboxykinase (ATP): pckA (BS34A_33230).
* D-Ribose 5-phosphate <=> 5-Phospho-alpha-D-ribose 1-diphosphate. ATP + D-Ribose 5-phosphate <=> AMP + 5-Phospho-alpha-D-ribose 1-diphosphate (R01049, EC 2.7.6.1). Catalysed by ribose-phosphate pyrophosphokinase: prs (BS34A_00680).
* Pyruvate => Acetyl-CoA. Pyruvate + CoA + NAD+ <=> Acetyl-CoA + CO2 + NADH + H+ (R00209, EC 1.2.1.104). Catalysed by pyruvate dehydrogenase E1 component subunit alpha: pdhA (BS34A_16180); pyruvate dehydrogenase E1 component subunit beta: pdhB (BS34A_16190); dihydrolipoyl dehydrogenase: acoL, pdhD, lpdV; pyruvate dehydrogenase E2 component (dihydrolipoyllysine-residue acetyltransferase): acoC (BS34A_09050), pdhC (BS34A_16200).
* Butanoyl-CoA => Crotonoyl-CoA. Butanoyl-CoA + FAD <=> FADH2 + Crotonoyl-CoA (R01175, EC 1.3.8.1). Catalysed by butyryl-CoA dehydrogenase: acdA.
* (S)-3-Hydroxybutanoyl-CoA <=> Acetoacetyl-CoA. (S)-3-Hydroxybutanoyl-CoA + NADP+ <=> Acetoacetyl-CoA + NADPH + H+ (R01976, EC 1.1.1.157). Catalysed by 3-hydroxybutyryl-CoA dehydrogenase: mmgB (BS34A_26520).
* 2-Oxoglutarate => Succinyl-CoA. 2-Oxoglutarate + CoA + NAD+ <=> Succinyl-CoA + CO2 + NADH + H+ (R08549, EC 1.2.1.105). Catalysed by 2-oxoglutarate dehydrogenase E1 component: sucA; dihydrolipoyl dehydrogenase: acoL, pdhD, lpdV; 2-oxoglutarate dehydrogenase E2 component (dihydrolipoamide succinyltransferase): odhB.
* alpha-D-Glucose 6-phosphate <=> beta-D-Fructose 6-phosphate (R02740, EC 5.3.1.9). Catalysed by glucose-6-phosphate isomerase: pgi.
* L-Serine => Ammonia + Pyruvate. L-Serine <=> Pyruvate + Ammonia (R00220, EC 4.3.1.17, 4.3.1.19). Catalysed by L-serine dehydratase: sdaAB (BS34A_17530), sdaAA (BS34A_17540); threonine dehydratase: ilvA (BS34A_24010).
* Formate => CO2. Formate + NAD+ <=> H+ + CO2 + NADH (R00519, EC 1.17.1.9). Catalysed by formate dehydrogenase major subunit: yjgC (BS34A_13470), yrhE (BS34A_29700).
* D-Gluconic acid => 6-Phospho-D-gluconate. ATP + D-Gluconic acid <=> ADP + 6-Phospho-D-gluconate (R01737, EC 2.7.1.12). Catalysed by gluconokinase: gntK (BS34A_43330).
* Formaldehyde => Formate. Formaldehyde + NAD+ + H2O <=> Formate + NADH + H+ (R00604, EC 1.2.1.46). Catalysed by glutathione-independent formaldehyde dehydrogenase: yycR (BS34A_43540).
* Formaldehyde => Formate. S-(Hydroxymethyl)glutathione + NAD+ <=> S-Formylglutathione + NADH + H+ (R06983, EC 1.1.1.284). Catalysed by S-(hydroxymethyl)glutathione dehydrogenase / alcohol dehydrogenase: adhB (BS34A_29430).
* Links beta-D-Glucose and D-Glucono-1,5-lactone. beta-D-Glucose + NAD+ <=> D-Glucono-1,5-lactone + NADH + H+ (R01520, EC 1.1.1.47). Catalysed by glucose 1-dehydrogenase: ycdF (BS34A_03380), gdh (BS34A_04510).
* Links beta-D-Glucose and D-Glucono-1,5-lactone. beta-D-Glucose + NADP+ <=> D-Glucono-1,5-lactone + NADPH + H+ (R01521, EC 1.1.1.47). Catalysed by glucose 1-dehydrogenase: ycdF, gdh.

[Modules complete in this genome]
* Serine biosynthesis, glycerate-3P => serine (M00020)
* Cysteine biosynthesis, serine => cysteine (M00021)
* Formaldehyde assimilation, ribulose monophosphate pathway (M00345)
* Citrate cycle, first carbon oxidation, oxaloacetate => 2-oxoglutarate (M00010)
* Citrate cycle, second carbon oxidation, 2-oxoglutarate => oxaloacetate (M00011)
* Glycolysis, core module involving three-carbon compounds (M00002)
* Pentose phosphate pathway (Pentose phosphate cycle) (M00004)
* PRPP biosynthesis, ribose-5P => PRPP (M00005)
* Pentose phosphate pathway, oxidative phase, glucose-6P => ribulose-5P (M00006)
* Glycolysis (Embden-Meyerhof pathway), glucose => pyruvate (M00001)
* Pentose phosphate pathway, non-oxidative phase, fructose-6P => ribose-5P (M00007)
* Citrate cycle (TCA cycle, Krebs cycle) (M00009)
* Glycine cleavage system (M00621)
* Phosphate acetyltransferase-acetate kinase pathway, acetyl-CoA => acetate (M00579)
* Pyruvate oxidation, pyruvate => acetyl-CoA (M00307)
* Methylcitrate cycle (M00982)
